One subsystem of ELEG2014-04.16 (LewisLabUCSD/celegans_reconciliation), a genome-scale metabolic model of an organism or community that the file does not name: 27 reactions and 20 genes.

1. Arginase, EC 3.5.3.1
   H2O + L-arginine -> Urea + L-ornithine  (cytosol)
   Genes: T21F4.1

2. L-ornithine carboxy-lyase (putrescine-forming), EC 4.1.1.17
   L-ornithine + proton <-> putrescine + CO2  (cytosol)
   Genes: odc-1

3. Spermidine synthase, EC 2.5.1.16
   putrescine + S-adenosyl-L-methioninamine <-> proton + spermidine + S-methyl-5-thioadenosine  (cytosol)
   Genes: spds-1

4. Putrescine acetyltransferase, EC 2.3.1.57
   putrescine + acetyl-CoA <-> 2 proton + N-acetylputrescine + coenzyme A  (cytosol)
   Genes: D2023.4

5. N acetylputrescine oxygen oxireductase  deaminating, EC 1.4.3.4
   N-acetylputrescine + H2O + oxygen -> proton + 4-acetamidobutanal + ammonia + hydrogen peroxide  (cytosol)
   Genes: F10E9.12

6. N4 AcetylaminobutanalNAD oxidoreductase, EC 1.2.1.3
   4-acetamidobutanal + H2O + NAD+ <-> N-acetyl-4-aminobutyrate + NADH + 2 proton  (cytosol)
   Genes: (alh-2) or (alh-1)
   Evidence: PMID 15996007

7. 4 acetamidobutyrate deacetylase, EC 3.5.1.-
   N-acetyl-4-aminobutyrate + H2O <-> 4-aminobutyrate + acetate  (cytosol)

8. Ornithine decarboxylase, EC 4.1.1.17
   proton + L-ornithine -> CO2 + putrescine  (cytosol)
   Genes: odc-1

9. Arginase, EC 3.5.3.1
   H2O + L-arginine -> Urea + L-ornithine  (mitochondrion)
   Genes: T21F4.1

10. Ornithine--oxo-glutarate aminotransferase, EC 2.6.1.13
   L-ornithine + 2-oxoglutarate <-> L-glutamate + L-glutamate -gamma-semialdehyde  (mitochondrion)
   Genes: C16A3.10

11. SPONTPRO_RXN_m
   L-glutamate -gamma-semialdehyde <-> proton + H2O + (S)-1-pyrroline-5-carboxylate  (mitochondrion)

12. L-Proline:NADP+ 5-oxidoreductase, EC 1.5.1.2
   L-proline + NADP+ <-> (S)-1-pyrroline-5-carboxylate + NADPH + 2 proton  (mitochondrion)
   Genes: (F55G1.9) or (M153.1)

13. Glutamate-5-semialdehyde dehydrogenase, EC 1.2.1.41
   L-glutamate -gamma-semialdehyde + phosphate + NADP+ <-> L-glutamate-5-phosphate + NADPH + proton  (mitochondrion)
   Genes: T22H6.2

14. Glutamate 5-kinase, EC 2.7.2.11
   L-glutamate + ATP -> proton + L-glutamate-5-phosphate + ADP  (mitochondrion)
   Genes: T22H6.2

15. Adenosylmethionine decarboxylase, EC 4.1.1.50
   proton + S-adenosyl-L-methionine <-> CO2 + S-adenosyl-L-methioninamine  (cytosol)
   Genes: smd-1

16. Proline dehydrogenase, EC 1.5.99.8
   L-proline + FAD -> (S)-1-pyrroline-5-carboxylate + FADH2  (cytosol)
   Genes: B0513.5

17. SPONTPRO_RXN_c
   L-glutamate -gamma-semialdehyde <-> proton + H2O + (S)-1-pyrroline-5-carboxylate  (cytosol)

18. L-Proline:NADP+ 5-oxidoreductase, EC 1.5.1.2
   L-proline + NADP+ <-> (S)-1-pyrroline-5-carboxylate + NADPH + 2 proton  (cytosol)
   Genes: (F55G1.9) or (M153.1)

19. Proline dehydrogenase, EC 1.5.99.8
   L-proline + FAD -> (S)-1-pyrroline-5-carboxylate + FADH2  (mitochondrion)
   Genes: B0513.5

20. acetylornithine deacetylase, EC 3.5.1.16
   N-acetyl-L-ornithine + H2O -> L-ornithine + acetate  (nucleus)
   Genes: (C10C5.4) or (C10C5.5) or (C10C5.3)

21. acetylornithine deacetylase, EC 3.5.1.16
   N-acetyl-L-ornithine + H2O -> L-ornithine + acetate  (cytosol)
   Genes: (C10C5.4) or (C10C5.5) or (C10C5.3)

22. Glutamate 5-kinase, EC 2.7.2.11
   L-glutamate + ATP -> proton + L-glutamate-5-phosphate + ADP  (cytosol)
   Genes: T22H6.2

23. Glutamate-5-semialdehyde dehydrogenase, EC 1.2.1.41
   L-glutamate -gamma-semialdehyde + phosphate + NADP+ <-> L-glutamate-5-phosphate + NADPH + proton  (cytosol)
   Genes: T22H6.2

24. N4 AcetylaminobutanalNAD oxidoreductase, EC 1.2.1.3
   4-acetamidobutanal + H2O + NAD+ <-> N-acetyl-4-aminobutyrate + NADH + 2 proton  (mitochondrion)
   Genes: (alh-9) or (alh-2) or (alh-1)
   Evidence: PMID 15996007

25. proline,2-oxoglutarate-4-dioxygenase, EC 1.14.11.2
   L-proline + 2-oxoglutarate + oxygen <-> 4-hydroxy-L-proline + succinate + CO2  (cytosol)
   Genes: (pdi-2 and dpy-18) or (pdi-2 and phy-2)

26. RXN909_192_c, EC 1.5.1.2
   4-hydroxy-L-proline + NADP+ -> L-1-Pyrroline-3-hydroxy-5-carboxylate + NADPH + proton  (cytosol)

27. RXN909_18_c
   L-1-Pyrroline-3-hydroxy-5-carboxylate + H2O -> L-4-hydroxyglutamate semialdehyde  (cytosol)

Genes: odc-1, spds-1, T21F4.1, D2023.4, smd-1, B0513.5, C16A3.10, C10C5.4, C10C5.5, C10C5.3, T22H6.2, F10E9.12, alh-2, alh-1, alh-9, pdi-2, dpy-18, phy-2, F55G1.9, M153.1

Subsystem: arginine and proline metabolism